B_wexlerae (DriesClose/Validation-PaRMMoSaHN): dimethylsulfoniopropanoate biosynthesis I (Wollastonia)
Organism: an organism or community that the file does not name
4 reactions and 2 genes.

1. S-Adenosyl-L-methionine:L-methionine S-methyltransferase, EC 2.1.1.12
   L-Methionine + S-Adenosyl-L-methionine <-> S-Adenosyl-homocysteine + S-Methyl-L-methionine  (cytosol)
   Genes: KMAKEL_02550

2. p-cumic alcohol:NAD+ oxidoreductase, EC 1.2.1.8
   H2O + NAD + Betaine aldehyde -> 2 H+ + NADH + BET  (cytosol)
   Genes: KMAKEL_18435

3. p-Cumic alcohol:NADP+ oxidoreductase, EC 1.2.1.8
   H2O + NADP + Betaine aldehyde <-> 2 H+ + NADPH + BET  (cytosol)
   Genes: KMAKEL_18435

4. S-Adenosyl-L-methionine:L-methionine S-methyltransferase, EC 2.1.1.12
   S-Adenosyl-L-methionine + Selenomethionine -> S-Adenosyl-homocysteine + Se-Methylselenomethionine  (cytosol)
   Genes: KMAKEL_02550

Genes: KMAKEL_02550, KMAKEL_18435